One subsystem of G2M07 (sirno/niche_expansion_data), a genome-scale metabolic model of an organism or community that the file does not name: 20 reactions and 14 genes.
The model file names no subsystems; reactions are grouped by the subsystem or pathway that their identifiers have in BiGG, VMH, KEGG or MetaCyc, so a group may be only a fragment of its pathway.

1. 3-hydroxyisobutyryl-CoA hydrolase, EC 3.1.2.4
   H2O + (S)-3-Hydroxyisobutyryl-CoA => CoA + H+ + 3-Hydroxy-2-methylpropanoate  (cytosol)
   Genes: SEED_fig_6666666_304741_peg_2680

2. 3-hydroxyisobutyrate dehydrogenase, EC 1.1.1.35
   NAD+ + 3-Hydroxy-2-methylpropanoate => H+ + NADH + (S)-Methylmalonate semialdehyde  (cytosol)

3. Acetolactate synthase, EC 2.2.1.6
   H+ + 2 Pyruvate => (S)-2-Acetolactate + CO2  (cytosol)
   Genes: SEED_fig_6666666_304741_peg_222 or (SEED_fig_6666666_304741_peg_221 and SEED_fig_6666666_304741_peg_222)

4. Ketol-acid reductoisomerase (2,3-dihydroxy-3-methylbutanoate), EC 1.1.1.86
   (R)-2,3-Dihydroxy-3-methylbutanoate + NADP+ <=> (S)-2-Acetolactate + H+ + NADPH  (cytosol)
   Genes: SEED_fig_6666666_304741_peg_218

5. Acyl CoA dehydrogenase  isobutyryl CoA, EC 1.3.99.2
   O2 + 2 Isobutyryl-CoA => 2 H2O + 2 2-Methylprop-2-enoyl-CoA  (cytosol)

6. Dihydroxy-acid dehydratase (2,3-dihydroxy-3-methylbutanoate), EC 4.2.1.9
   (R)-2,3-Dihydroxy-3-methylbutanoate => 3-Methyl-2-oxobutanoate + H2O  (cytosol)
   Genes: SEED_fig_6666666_304741_peg_1602 or SEED_fig_6666666_304741_peg_3043

7. 2-isopropylmalate synthase, EC 2.3.3.13
   3-Methyl-2-oxobutanoate + Acetyl-CoA + H2O => 3-Carboxy-3-hydroxy-4-methylpentanoate + CoA + H+  (cytosol)
   Genes: SEED_fig_6666666_304741_peg_1209

8. 2-isopropylmalate hydratase, EC 4.2.1.33
   2-Isopropylmaleate + H2O <=> 3-Carboxy-3-hydroxy-4-methylpentanoate  (cytosol)
   Genes: SEED_fig_6666666_304741_peg_1812 and SEED_fig_6666666_304741_peg_1813

9. Valine dehydrogenase, EC 1.4.1.23, 1.4.1.9
   H2O + NAD+ + L-Valine <=> 3-Methyl-2-oxobutanoate + H+ + NADH + Ammonium  (cytosol)
   Genes: SEED_fig_6666666_304741_peg_891

10. Valine transaminase, EC 2.6.1.6
   2-Oxoglutarate + L-Valine <=> 3-Methyl-2-oxobutanoate + L-Glutamate  (cytosol)
   Genes: SEED_fig_6666666_304741_peg_2783

11. Isoleucine transaminase, EC 2.6.1.42
   2-Oxoglutarate + L-Isoleucine <=> (S)-3-Methyl-2-oxopentanoate + L-Glutamate  (cytosol)
   Genes: SEED_fig_6666666_304741_peg_2783

12. Leucine transaminase, EC 2.6.1.67
   2-Oxoglutarate + L-Leucine <=> 4-Methyl-2-oxopentanoate + L-Glutamate  (cytosol)
   Genes: SEED_fig_6666666_304741_peg_2783

13. L leucine dehydrogenase, EC 1.4.1.9
   H2O + L-Leucine + NAD+ <=> 4-Methyl-2-oxopentanoate + H+ + NADH + Ammonium  (cytosol)
   Genes: SEED_fig_6666666_304741_peg_891

14. 3-isopropylmalate dehydrogenase, EC 1.1.1.85
   3-Carboxy-2-hydroxy-4-methylpentanoate + NAD+ => 3-Carboxy-4-methyl-2-oxopentanoate + H+ + NADH  (cytosol)
   Genes: SEED_fig_6666666_304741_peg_1814

15. 2-Oxo-4-methyl-3-carboxypentanoate decarboxylation, EC 1.1.1.85
   3-Carboxy-4-methyl-2-oxopentanoate + H+ => 4-Methyl-2-oxopentanoate + CO2  (cytosol)
   Genes: none (spontaneous)

16. 3-isopropylmalate dehydratase, EC 4.2.1.33
   3-Carboxy-2-hydroxy-4-methylpentanoate <=> 2-Isopropylmaleate + H2O  (cytosol)
   Genes: SEED_fig_6666666_304741_peg_1812 and SEED_fig_6666666_304741_peg_1813

17. L-threonine deaminase, EC 4.3.1.19
   L-Threonine => 2-Oxobutanoate + Ammonium  (cytosol)
   Genes: SEED_fig_6666666_304741_peg_257 or SEED_fig_6666666_304741_peg_906

18. 2-aceto-2-hydroxybutanoate synthase, EC 2.2.1.6
   2-Oxobutanoate + H+ + Pyruvate => (S)-2-Aceto-2-hydroxybutanoate + CO2  (cytosol)
   Genes: SEED_fig_6666666_304741_peg_222 or (SEED_fig_6666666_304741_peg_221 and SEED_fig_6666666_304741_peg_222)

19. Ketol-acid reductoisomerase (2-Acetolactate), EC 1.1.1.86
   (S)-2-Aceto-2-hydroxybutanoate + H+ + NADPH <=> (R)-2,3-Dihydroxy-3-methylpentanoate + NADP+  (cytosol)
   Genes: SEED_fig_6666666_304741_peg_218

20. Dihydroxy-acid dehydratase (2,3-dihydroxy-3-methylpentanoate), EC 4.2.1.9
   (R)-2,3-Dihydroxy-3-methylpentanoate => (S)-3-Methyl-2-oxopentanoate + H2O  (cytosol)
   Genes: SEED_fig_6666666_304741_peg_1602 or SEED_fig_6666666_304741_peg_3043

Subsystem: Valine, leucine, and isoleucine metabolism